Pathway: Bacterial secretion system - Corynebacterium ulcerans 05146
KEGG pathway cuz03070
Organism: Corynebacterium ulcerans 05146 (Prokaryotes > Bacteria > Actinomycetota > Corynebacterium)
Projected from a reference pathway through KEGG orthologs, so not all of it need apply to this organism.
Only part of this genome's gene assignments is listed here.
Class: Environmental Information Processing > Membrane transport

Gram-negative bacteria secrete a wide range of proteins whose functions include biogenesis of organelles, such as pilli and flagella, nutrient acquisition, virulence, and efflux of drugs and other toxins. Six distinct secretion systems have been shown to mediate protein export through the inner and outer membranes of Gram-negative bacteria. These pathways are highly conserved throughout the Gram-negative bacterial species. In Gram-positive bacteria, secreted proteins are commonly translocated across the single membrane by the Sec pathway or the two-arginine (Tat) pathway.

## Genes
  secA1 (Cul05146_0615): Protein translocase subunit [K03070; EC 7.4.2.8]
  secA2 (Cul05146_1129): Protein translocase subunit [K03070; EC 7.4.2.8]
  secD (Cul05146_1310): preprotein translocase subunit SecD [K03072]
  secE (Cul05146_0381): preprotein translocase subunit SecE [K03073]
  secF (Cul05146_1309): preprotein translocase subunit SecF [K03074]
  secY (Cul05146_0467): preprotein translocase subunit SecY [K03076]
  ffh (Cul05146_1485): Signal recognition particle protein (Fifty-four-like) [K03106; EC 3.6.5.4]
  ftsY (Cul05146_1488): fused signal recognition particle receptor [K03110]
  tatA (Cul05146_1170): sec-independent protein translocase protein TatA [K03116]
  tatB (Cul05146_0902): sec-independent protein translocase protein TatB [K03117]
  tatC (Cul05146_1169): sec-independent protein translocase protein TatC [K03118]
  secN (Cul05146_1311): preprotein translocase subunit YajC [K03210]
